# Cardiolipin Biosynthesis CL(10:0/11:0/18:0/21:0) (SMP0176063, PW177755)

Organism: Homo sapiens
Category: Metabolic

## Description
Cardiolipin (CL) is an important component of the inner mitochondrial membrane where it constitutes about 20% of the total lipid composition. It is essential for the optimal function of numerous enzymes that are involved in mitochondrial energy metabolism (Wikipedia). Cardiolipin biosynthesis occurs mainly in the mitochondria, but there also exists an alternative synthesis route for CDP-diacylglycerol that takes place in the endoplasmic reticulum. This second route may supplement this pathway. All membrane-localized enzymes are coloured dark green in the image. First, dihydroxyacetone phosphate (or glycerone phosphate) from glycolysis is used by the cytosolic enzyme glycerol-3-phosphate dehydrogenase [NAD(+)] to synthesize sn-glycerol 3-phosphate. Second, the mitochondrial outer membrane enzyme glycerol-3-phosphate acyltransferase esterifies an acyl-group to the sn-1 position of sn-glycerol 3-phosphate to form 1-acyl-sn-glycerol 3-phosphate (lysophosphatidic acid or LPA). Third, the enzyme 1-acyl-sn-glycerol-3-phosphate acyltransferase converts LPA into phosphatidic acid (PA or 1,2-diacyl-sn-glycerol 3-phosphate) by esterifying an acyl-group to the sn-2 position of the glycerol backbone. PA is then transferred to the inner mitochondrial membrane to continue cardiolipin synthesis. Fourth, magnesium-dependent phosphatidate cytidylyltransferase catalyzes the conversion of PA into CDP-diacylglycerol. Fifth, CDP-diacylglycerol--glycerol-3-phosphate 3-phosphatidyltransferase synthesizes phosphatidylglycerophosphate (PGP). Sixth, phosphatidylglycerophosphatase and protein-tyrosine phosphatase dephosphorylates PGP to form phosphatidylglycerol (PG). Last, cardiolipin synthase catalyzes the synthesis of cardiolipin by transferring a phosphatidyl group from a second CDP-diacylglycerol to PG. It requires a divalent metal cation cofactor.

## References
PMID 16678169, PMID 21173190, PMID 22409430, PMID 16460752, PMID 24549054, PMID 7772607, PMID 14702039, PMID 17974005